Fatty acid biosynthesis in Listeria monocytogenes serotype 4b str. 02-1103
Subsystem of 1196171.3 (emmamglass/PATHGENN), a genome-scale metabolic model of Listeria monocytogenes serotype 4b str. 02-1103. It holds 40 reactions and 20 genes.
The model file names no subsystems; reactions are grouped by the subsystem or pathway that their identifiers have in BiGG, VMH, KEGG or MetaCyc, so a group may be only a fragment of its pathway.
The model names genes by KEGG entries, such as lmf:LMOf2365_1374. These are probably homologs, not this organism's own genes.

1. ACCOACr, EC 6.4.1.2
   Acetyl-CoA + ATP + H2CO3 -> Malonyl-CoA + ADP + Phosphate + H+  (cytosol)
   Genes: lmf:LMOf2365_1374 or lmf:LMOf2365_1594 or lmf:LMOf2365_1373 or lmf:LMOf2365_1595

2. FabD, EC 2.3.1.39, 2.3.1.85, 2.3.1.86
   H+ + Malonyl-CoA + ACP <-> Malonyl-acyl-carrierprotein- + CoA  (cytosol)
   Genes: lmf:LMOf2365_1836

3. 3-oxo-hexanoyl-[acyl-carrier protein] synthase, EC 2.3.1.179, 2.3.1.180, 2.3.1.41
   Butyryl-ACP + Malonyl-acyl-carrierprotein- <-> CO2 + 3-Oxohexanoyl-[acp] + ACP  (cytosol)
   Genes: lmf:LMOf2365_2234

4. 3-Hydroxyhexanoyl-[Acyl-Carrier Protein] Reductase, EC 1.1.1.100, 2.3.1.85, 2.3.1.86
   D-3-Hydroxyhexanoyl-[acp] + NADP <-> 3-Oxohexanoyl-[acp] + NADPH  (cytosol)
   Genes: euu:ADJ67_02985 or spoa:EQM13_17665 or lmf:LMOf2365_2806 or lmn:LM5578_2009 or msa:Mycsm_05052 or lmf:LMOf2365_1413

5. 3-oxoacyl-[acyl-carrier-protein] synthase, EC 2.3.1.179, 2.3.1.180, 2.3.1.41
   Myristoyl-ACP + Malonyl-acyl-carrierprotein- <-> CO2 + 3-oxohexadecanoyl-acp + ACP  (cytosol)
   Genes: lmf:LMOf2365_2234

6. (3R)-3-Hydroxypalmitoyl-[acyl-carrier-protein]:NADP+ oxidoreductase, EC 1.1.1.100, 2.3.1.85, 2.3.1.86
   R-3-hydroxypalmitoyl-acyl-carrierprotein- + NADP + 2 H+ <-> 3-oxohexadecanoyl-acp + NADPH  (cytosol)
   Genes: euu:ADJ67_02985 or spoa:EQM13_17665 or lmf:LMOf2365_2806 or lmn:LM5578_2009 or msa:Mycsm_05052 or lmf:LMOf2365_1413

7. 3-oxo-decanoyl-[acyl-carrier protein] synthase, EC 2.3.1.179, 2.3.1.180, 2.3.1.41
   Octanoyl-ACP + Malonyl-acyl-carrierprotein- <-> CO2 + 3-oxodecanoyl-acp + ACP  (cytosol)
   Genes: lmf:LMOf2365_2234

8. (3R)-3-Hydroxydecanoyl-[acyl-carrier-protein]:NADP+ oxidoreductase, EC 1.1.1.100, 2.3.1.85, 2.3.1.86
   (R)-3-Hydroxydecanoyl-[acyl-carrier protein] + NADP <-> 3-oxodecanoyl-acp + NADPH + H+  (cytosol)
   Genes: euu:ADJ67_02985 or spoa:EQM13_17665 or lmf:LMOf2365_2806 or lmn:LM5578_2009 or msa:Mycsm_05052 or lmf:LMOf2365_1413

9. Beta-Ketoacyl-Acp Synthetase, EC 2.3.1.179, 2.3.1.180, 2.3.1.41
   Dodecanoyl-ACP + Malonyl-acyl-carrierprotein- <-> CO2 + 3-oxotetradecanoyl-acp + ACP  (cytosol)
   Genes: lmf:LMOf2365_2234

10. 3-Oxo-Meristoyl-[Acyl-Carrier Protein] Reductase, EC 1.1.1.100, 2.3.1.85, 2.3.1.86
   HMA + NADP <-> 3-oxotetradecanoyl-acp + NADPH  (cytosol)
   Genes: euu:ADJ67_02985 or spoa:EQM13_17665 or lmf:LMOf2365_2806 or lmn:LM5578_2009 or msa:Mycsm_05052 or lmf:LMOf2365_1413

11. 3-oxo-octanoyl-[acyl-carrier protein] synthase, EC 2.3.1.179, 2.3.1.180, 2.3.1.41
   H+ + Hexanoyl-ACP + Malonyl-acyl-carrierprotein- <-> CO2 + 3-oxooctanoyl-acp + ACP  (cytosol)
   Genes: lmf:LMOf2365_2234

12. (3R)-3-Hydroxyoctanoyl-[acyl-carrier-protein]:NADP+ oxidoreductase, EC 1.1.1.100, 2.3.1.85, 2.3.1.86
   (R)-3-Hydroxyoctanoyl-[acyl-carrier protein] + NADP <-> 3-oxooctanoyl-acp + NADPH + H+  (cytosol)
   Genes: euu:ADJ67_02985 or spoa:EQM13_17665 or lmf:LMOf2365_2806 or lmn:LM5578_2009 or msa:Mycsm_05052 or lmf:LMOf2365_1413

13. Acetoacetyl-[Acyl-Carrier Protein] Synthase, EC 2.3.1.179, 2.3.1.180, 2.3.1.41
   Acetyl-ACP + Malonyl-acyl-carrierprotein- <-> CO2 + Acetoacetyl-ACP + ACP  (cytosol)
   Genes: lmf:LMOf2365_2234

14. (3R)-3-Hydroxybutanoyl-[acyl-carrier protein]:NADP+ oxidoreductase, EC 1.1.1.100, 2.3.1.85, 2.3.1.86
   (R)-3-Hydroxybutanoyl-[acyl-carrier protein] + NADP <-> Acetoacetyl-ACP + NADPH  (cytosol)
   Genes: euu:ADJ67_02985 or spoa:EQM13_17665 or lmf:LMOf2365_2806 or lmn:LM5578_2009 or msa:Mycsm_05052 or lmf:LMOf2365_1413

15. 3-oxo-dodecanoyl-[acyl-carrier protein] synthase, EC 2.3.1.179, 2.3.1.180, 2.3.1.41
   Decanoyl-ACP + Malonyl-acyl-carrierprotein- <-> CO2 + 3-oxododecanoyl-acp + ACP  (cytosol)
   Genes: lmf:LMOf2365_2234

16. 3-Oxo-Dodecanoyl-[Acyl-Carrier Protein] Reductase, EC 1.1.1.100, 2.3.1.85, 2.3.1.86
   D-3-Hydroxydodecanoyl-[acp] + NADP <-> 3-oxododecanoyl-acp + NADPH  (cytosol)
   Genes: euu:ADJ67_02985 or spoa:EQM13_17665 or lmf:LMOf2365_2806 or lmn:LM5578_2009 or msa:Mycsm_05052 or lmf:LMOf2365_1413

17. 3-Oxoacyl-[Acyl-Carrier-Protein] Synthase Homolog, EC 2.3.1.-, 2.3.1.179, 2.3.1.41
   H+ + hexadecanoyl-acp + Malonyl-acyl-carrierprotein- <-> 3-Oxostearoyl-[acp] + CO2 + ACP  (cytosol)
   Genes: lmf:LMOf2365_2234

18. acetyl-CoA:[acyl-carrier-protein] S-acetyltransferase, EC 2.3.1.179, 2.3.1.180, 2.3.1.38
   Acetyl-CoA + ACP <-> CoA + Acetyl-ACP  (cytosol)

19. Acyl-Coenzyme A Ligase, EC 6.2.1.3
   Palmitate + ATP + CoA -> Palmitoyl-CoA + PPi + AMP + H+  (cytosol)
   Genes: pchi:PC41400_07750 or ipo:Ilyop_2170 or bgm:CAL15_20670

20. C-acyltransferase(decarboxylating, oxoacyl- and enoyl-reducing), EC 1.3.1.9, 2.3.1.86
   Myristoyl-ACP + NAD <-> (2E)-Tetradecenoyl-[acp] + NADH + 2 H+  (cytosol)
   Genes: lmf:LMOf2365_0830 or lmoe:BN418_1176 or bcir:C2I06_01495

21. C-acyltransferase(decarboxylating, oxoacyl- and enoyl-reducing and, EC 1.3.1.10, 2.3.1.85
   NADP + Myristoyl-ACP <-> NADPH + 2 H+ + (2E)-Tetradecenoyl-[acp]  (cytosol)
   Genes: lmoe:BN418_1176 or lmf:LMOf2365_1712

22. Fatty-Acid Synthase, EC 2.3.1.85, 2.3.1.86, 4.2.1.59
   HMA <-> H2O + (2E)-Tetradecenoyl-[acp]  (cytosol)
   Genes: lmo:lmo2524

23. Fatty-Acid Synthase, EC 2.3.1.85, 2.3.1.86, 4.2.1.58
   (R)-3-Hydroxyoctanoyl-[acyl-carrier protein] <-> H2O + (2E)-Octenoyl-[acp]  (cytosol)
   Genes: lmo:lmo2524

24. Trans Oct-2-Enoyl-[Acp] Reductase, EC 1.3.1.9, 2.3.1.86
   Octanoyl-ACP + NAD <-> (2E)-Octenoyl-[acp] + NADH + H+  (cytosol)
   Genes: lmf:LMOf2365_0830 or lmoe:BN418_1176 or bcir:C2I06_01495

25. Enoyl-[Acyl-Carrier-Protein] Reductase (Nadph) (N-C8:0), EC 1.3.1.10, 1.3.1.39, 2.3.1.85
   NADPH + H+ + (2E)-Octenoyl-[acp] <-> NADP + Octanoyl-ACP  (cytosol)
   Genes: lmoe:BN418_1176 or lmf:LMOf2365_1712

26. Fatty-Acid Synthase, EC 2.3.1.85, 2.3.1.86, 4.2.1.58
   D-3-Hydroxyhexanoyl-[acp] <-> H2O + (2E)-Hexenoyl-[acp]  (cytosol)
   Genes: lmo:lmo2524

27. Trans Hex-2-Enoyl-[Acp]-Reductase, EC 1.3.1.9, 2.3.1.86
   Hexanoyl-ACP + NAD <-> (2E)-Hexenoyl-[acp] + NADH + H+  (cytosol)
   Genes: lmf:LMOf2365_0830 or lmoe:BN418_1176 or bcir:C2I06_01495

28. Enoyl-[Acyl-Carrier-Protein] Reductase (Nadph) (N-C6:0), EC 1.3.1.10, 1.3.1.39, 2.3.1.85
   NADPH + H+ + (2E)-Hexenoyl-[acp] <-> NADP + Hexanoyl-ACP  (cytosol)
   Genes: lmoe:BN418_1176 or lmf:LMOf2365_1712

29. Fatty-Acid Synthase, EC 2.3.1.85, 2.3.1.86, 4.2.1.58
   (R)-3-Hydroxydecanoyl-[acyl-carrier protein] <-> H2O + H+ + (2E)-Decenoyl-[acp]  (cytosol)
   Genes: lmo:lmo2524

30. 2enoyl-acp reductase (c10:0), EC 1.3.1.9, 2.3.1.86
   Decanoyl-ACP + NAD <-> (2E)-Decenoyl-[acp] + NADH + 2 H+  (cytosol)
   Genes: lmf:LMOf2365_0830 or lmoe:BN418_1176 or bcir:C2I06_01495

31. Enoyl-[Acyl-Carrier-Protein] Reductase (Nadph) (N-C10:0), EC 1.3.1.10, 2.3.1.85
   NADPH + 2 H+ + (2E)-Decenoyl-[acp] <-> NADP + Decanoyl-ACP  (cytosol)
   Genes: lmoe:BN418_1176 or lmf:LMOf2365_1712

32. Crotonoyl-[Acyl-Carrier-Protein] Hydratase, EC 4.2.1.58
   (R)-3-Hydroxybutanoyl-[acyl-carrier protein] <-> H2O + But-2-enoyl-[acyl-carrier protein]  (cytosol)
   Genes: lmo:lmo2524

33. 2enoyl-acp reductase (c4:0), EC 1.3.1.9, 2.3.1.86
   Butyryl-ACP + NAD <-> But-2-enoyl-[acyl-carrier protein] + NADH + 2 H+  (cytosol)
   Genes: lmf:LMOf2365_0830 or lmoe:BN418_1176 or bcir:C2I06_01495

34. Enoyl-[Acyl-Carrier-Protein] Reductase (Nadph) (N-C4:0), EC 1.3.1.10
   NADPH + 2 H+ + But-2-enoyl-[acyl-carrier protein] <-> NADP + Butyryl-ACP  (cytosol)
   Genes: lmoe:BN418_1176 or lmf:LMOf2365_1712

35. Fatty-Acid Synthase, EC 2.3.1.85, 2.3.1.86, 4.2.1.58
   D-3-Hydroxydodecanoyl-[acp] <-> H2O + (2E)-Dodecenoyl-[acp]  (cytosol)
   Genes: lmo:lmo2524

36. Trans Dodec-2-Enoyl-[Acp] Reductase, EC 1.3.1.9, 2.3.1.86
   Dodecanoyl-ACP + NAD <-> (2E)-Dodecenoyl-[acp] + NADH + 2 H+  (cytosol)
   Genes: lmf:LMOf2365_0830 or lmoe:BN418_1176 or bcir:C2I06_01495

37. Enoyl-[Acyl-Carrier-Protein] Reductase (Nadph) (N-C12:0), EC 1.3.1.10, 1.3.1.39, 2.3.1.85
   NADPH + 2 H+ + (2E)-Dodecenoyl-[acp] <-> NADP + Dodecanoyl-ACP  (cytosol)
   Genes: lmoe:BN418_1176 or lmf:LMOf2365_1712

38. Fatty-Acid Synthase, EC 2.3.1.85, 2.3.1.86, 4.2.1.61
   2 H+ + R-3-hydroxypalmitoyl-acyl-carrierprotein- <-> H2O + (2E)-Hexadecenoyl-[acp]  (cytosol)
   Genes: lmo:lmo2524

39. 2enoyl-acp reductase (c16:0), EC 1.3.1.9, 2.3.1.86
   hexadecanoyl-acp + NAD <-> (2E)-Hexadecenoyl-[acp] + NADH + H+  (cytosol)
   Genes: lmf:LMOf2365_0830 or lmoe:BN418_1176 or bcir:C2I06_01495

40. Hexadecanoyl-[Acyl-Carrier Protein:Malonyl-Coa, EC 1.3.1.10, 2.3.1.85
   NADPH + H+ + (2E)-Hexadecenoyl-[acp] <-> NADP + hexadecanoyl-acp  (cytosol)
   Genes: lmoe:BN418_1176 or lmf:LMOf2365_1712